AGORA2 Escherichia coli DEC4C: genome-scale metabolic model of Escherichia coli DEC4C (version 2.01)
AGORA2 reconstructs the metabolism of human-associated microbes: drafts from KBase/ModelSEED refined with the DEMETER pipeline (Heinken et al. 2023, PMID 36658342).

The model has 3516 reactions, 3090 metabolites and 1293 genes. Metabolites by compartment: cytosol 1994, extracellular space 548, periplasm 548.

Subsystems (reactions, genes):
- Transport, periplasmatic: 1124, 0
- Exchange/demand reaction: 563, 116
- Glycerophospholipid metabolism: 208, 78
- Drug metabolism: 181, 4
- Fatty acid synthesis: 132, 15
- Nucleotide interconversion: 76, 72
- Arginine and proline metabolism: 44, 73
- Glycolysis/gluconeogenesis: 40, 70
- Cell wall biosynthesis: 38, 37
- Pyruvate metabolism: 35, 67
- Xenobiotics metabolism: 35, 40
- Reactions with no subsystem: 34, 23
- Fructose and mannose metabolism: 33, 55
- Phenylalanine metabolism: 32, 38
- Valine, leucine, and isoleucine metabolism: 31, 35
- Lipopolysaccharide biosynthesis: 30, 34
- Ubiquinone and other terpenoid-quinone biosynthesis: 29, 21
- Pentose phosphate pathway: 29, 44
- Methionine and cysteine metabolism: 29, 41
- Folate metabolism: 27, 31
- Pentose and glucuronate interconversions: 27, 46
- Starch and sucrose metabolism: 27, 28
- Citric acid cycle: 25, 41
- Flavonoid, isoflavonoid, and polyphenol metabolism: 24, 21
- Glycine, serine, alanine, and threonine metabolism: 22, 42
- Pyrimidine synthesis: 22, 30
- Fatty acid oxidation: 21, 25
- Vitamin B12 metabolism: 21, 12
- Lysine metabolism: 21, 21
- NAD metabolism: 20, 25
- Terpenoid backbone biosynthesis: 20, 18
- Propanoate metabolism: 18, 33
- Aminosugar metabolism: 18, 32
- Peptide metabolism: 18, 8
- Tryptophan metabolism: 17, 22
- Pyrimidine catabolism: 16, 18
- Glyoxylate and dicarboxylate metabolism: 16, 37
- Purine catabolism: 16, 21
- Miscellaneous: 16, 31
- Histidine metabolism: 16, 23
- Galactose metabolism: 15, 20
- Vitamin B6 metabolism: 14, 19
- Vitamin B2 metabolism: 14, 21
- Alanine and aspartate metabolism: 14, 21
- CoA synthesis: 13, 19
- Purine synthesis: 13, 20
- Sphingolipid metabolism: 13, 8
- Glutathione metabolism: 12, 21
- Sulfur metabolism: 12, 21
- Glutamate metabolism: 11, 21
- Thiamine metabolism: 11, 17
- Inositol phosphate metabolism: 11, 10
- Urea cycle: 9, 23
- Biotin metabolism: 9, 15
- Heme synthesis: 9, 11
- Ascorbate and aldarate metabolism: 8, 12
- Butanoate metabolism: 8, 7
- Beta-alanine metabolism: 8, 22
- N-glycan degradation: 8, 9
- Nitrogen metabolism: 8, 7
- Tyrosine metabolism: 7, 14
- Bile acid metabolism: 6, 2
- Plant polysaccharide degradation: 6, 5
- Nucleotide sugar metabolism: 6, 11
- Methane metabolism: 5, 6
- Others: 5, 7
- Cholesterol metabolism: 5, 6
- O-glycan degradation: 5, 3
- Naphthalene degradation: 5, 3
- Unassigned: 5, 9
- Aminobenzoate degradation: 4, 7
- Nucleotide salvage pathway: 4, 6
- Phenylpropanoid biosynthesis: 4, 2
- Squalene and cholesterol synthesis: 4, 7
- Geraniol degradation: 4, 8
- Vitamin A metabolism: 4, 9
- Fluorobenzoate degradation: 3, 1
- Benzoate degradation: 3, 2
- Tetrahydrobiopterin metabolism: 3, 4
- Primary amine metabolism: 3, 3
- Selenoamino acid metabolism: 3, 5
- Fatty acid biosynthesis: 3, 2
- Taurine and hypotaurine metabolism: 3, 7
- ROS detoxification: 3, 12
- Polycyclic aromatic hydrocarbon degradation: 2, 1
- Zeatin biosynthesis: 2, 2
- Toluene degradation: 2, 3
- Atrazine degradation: 2, 2
- Oxidative phosphorylation: 2, 3
- Steroid metabolism: 2, 4
- Biosynthesis of siderophore group nonribosomal peptides: 2, 3
- Polyketide sugar unit biosynthesis: 2, 2
- Diterpenoid biosynthesis: 2, 1
- tRNA Charging: 2, 3
- Bile acid synthesis: 2, 7
- Histone phosphorylation: 2, 5
- Limonene and pinene degradation: 2, 2
- CoA catabolism: 2, 3
- Isoquinoline alkaloid biosynthesis: 2, 3
- Carbon fixation pathways in prokaryotes: 1, 4
- Glycine, serine and threonine metabolism: 1, 1
- Transport, extracellular: 1, 0
- C5-branched dibasic acid metabolism: 1, 2
- Nicotine degradation: 1, 1
- Heparan sulfate degradation: 1, 2
- Glycosphingolipid metabolism: 1, 2
- Arachidonic acid metabolism: 1, 2
- D-Arginine and D-ornithine metabolism: 1, 2
- Cyanoamino acid metabolism: 1, 2
- Lipoate metabolism: 1, 1
- Carbon fixation in photosynthetic organisms: 1, 1